Propanoate metabolism in an organism or community that the file does not name
Subsystem of SRR9206218.asm1 (Gibbons-Lab/2021_microbiome_course_data), a genome-scale metabolic model of an organism or community that the file does not name. It holds 5 reactions and 3 genes.
The model file names no subsystems; reactions are grouped by the subsystem or pathway that their identifiers have in BiGG, VMH, KEGG or MetaCyc, so a group may be only a fragment of its pathway.

- ATP + CoA + Propionate (n-C3:0) => AMP + Propanoyl-CoA + Diphosphate in the cytosol. Acetyl-CoA synthase (propionate) (EC 6.2.1.17), encoded by k141_414_22. MetaNetX MNXR95222.
- CoA + Propionyladenylate <=> AMP + Propanoyl-CoA in the cytosol. PACPT_1, encoded by k141_414_22.
- ATP + Bicarbonate + Propanoyl-CoA => ADP + H+ + (S)-Methylmalonyl-CoA + Phosphate in the cytosol. Propionyl-CoA carboxylase (EC 6.4.1.3), encoded by k141_73_9 or (k141_73_7 and k141_73_9). Rhea 23720, 23721; KEGG R01859; MetaNetX MNXR103100.
- ATP + Propionate (n-C3:0) <=> Propionyladenylate + Diphosphate in the cytosol. APAT_1, encoded by k141_414_22.
- CoA + (S)-Methylmalonate semialdehyde + NAD+ => CO2 + NADH + Propanoyl-CoA in the cytosol. (S)-Methylmalonate semialdehyde:NAD+ oxidoreductase (CoA-propanoylating) (EC 1.2.1.27), no gene assigned. Rhea 31047, 31048; KEGG R00935; MetaNetX MNXR101666.